Cell Envelope Biosynthesis in an organism or community that the file does not name
Subsystem of L_vaginalis (behzadk/ParaGEM), a genome-scale metabolic model of an organism or community that the file does not name. It holds 85 reactions and 29 genes.
The model file names no subsystems; reactions are grouped by the subsystem or pathway that their identifiers have in BiGG, VMH, KEGG or MetaCyc, so a group may be only a fragment of its pathway.

reaction | equation | compartment | EC | gene rule | PMID
3OAR40: 3-oxoacyl-[acyl-carrier-protein] reductase (n-C4:0) | Acetoacetyl-ACP + H+ + NADPH <-> (3R)-3-Hydroxyacyl-[acyl-carrier protein] + NADP+ | cytosol | 1.1.1.100 | EEJ40506_1 or EEJ41371_1 | -
3HAD40: 3-hydroxyacyl-[acyl-carrier-protein] dehydratase (n-C4:0) | (3R)-3-Hydroxyacyl-[acyl-carrier protein] -> But-2-enoyl-[acyl-carrier protein] + H2O | cytosol | 4.2.1.58 | EEJ40495_1 | -
EAR40x: Enoyl-[acyl-carrier-protein] reductase (NADH) (n-C4:0) | But-2-enoyl-[acyl-carrier protein] + H+ + NADH -> Butyryl-ACP (n-C4:0ACP) + NAD+ | cytosol | 2.3.1.- | - | -
3OAS60: 3-oxoacyl-[acyl-carrier-protein] synthase (n-C6:0) | Butyryl-ACP (n-C4:0ACP) + H+ + Malonyl-[acyl-carrier protein] -> 3-Oxohexanoyl-[acyl-carrier protein] + Acyl carrier protein + CO2 | cytosol | 2.3.1.86 | EEJ40503_1 or EEJ40507_1 | -
3OAR60: 3-oxoacyl-[acyl-carrier-protein] reductase (n-C6:0) | 3-Oxohexanoyl-[acyl-carrier protein] + H+ + NADPH <-> (R)-3-Hydroxyhexanoyl-[acyl-carrier protein] + NADP+ | cytosol | 2.3.1.86 | EEJ40506_1 or EEJ41371_1 | -
3HAD60: 3-hydroxyacyl-[acyl-carrier-protein] dehydratase (n-C6:0) | (R)-3-Hydroxyhexanoyl-[acyl-carrier protein] -> H2O + Trans-Hex-2-enoyl-[acyl-carrier protein] | cytosol | 4.2.1.59 | EEJ40495_1 | -
EAR60x: Enoyl-[acyl-carrier-protein] reductase (NADH) (n-C6:0) | H+ + NADH + Trans-Hex-2-enoyl-[acyl-carrier protein] -> Hexanoyl-ACP (n-C6:0ACP) + NAD+ | cytosol | 2.3.1.- | - | -
3OAS80: 3-oxoacyl-[acyl-carrier-protein] synthase (n-C8:0) | H+ + Hexanoyl-ACP (n-C6:0ACP) + Malonyl-[acyl-carrier protein] -> 3-Oxooctanoyl-[acyl-carrier protein] + Acyl carrier protein + CO2 | cytosol | 2.3.1.86 | EEJ40503_1 or EEJ40507_1 | -
3OAR80: 3-oxoacyl-[acyl-carrier-protein] reductase (n-C8:0) | 3-Oxooctanoyl-[acyl-carrier protein] + H+ + NADPH <-> (R)-3-Hydroxyoctanoyl-[acyl-carrier protein] + NADP+ | cytosol | 2.3.1.86 | EEJ40506_1 or EEJ41371_1 | -
3HAD80: 3-hydroxyacyl-[acyl-carrier-protein] dehydratase (n-C8:0) | (R)-3-Hydroxyoctanoyl-[acyl-carrier protein] -> H2O + Trans-Oct-2-enoyl-[acyl-carrier protein] | cytosol | 4.2.1.59 | EEJ40495_1 | -
EAR80x: Enoyl-[acyl-carrier-protein] reductase (NADH) (n-C8:0) | H+ + NADH + Trans-Oct-2-enoyl-[acyl-carrier protein] -> NAD+ + Octanoyl-ACP (n-C8:0ACP) | cytosol | 2.3.1.- | - | -
3OAS100: 3-oxoacyl-[acyl-carrier-protein] synthase (n-C10:0) | H+ + Malonyl-[acyl-carrier protein] + Octanoyl-ACP (n-C8:0ACP) -> 3-Oxodecanoyl-[acyl-carrier protein] + Acyl carrier protein + CO2 | cytosol | 2.3.1.86 | EEJ40503_1 or EEJ40507_1 | -
3OAR100: 3-oxoacyl-[acyl-carrier-protein] reductase (n-C10:0) | 3-Oxodecanoyl-[acyl-carrier protein] + H+ + NADPH <-> (R)-3-Hydroxydecanoyl-[acyl-carrier protein] + NADP+ | cytosol | 2.3.1.86 | EEJ40506_1 or EEJ41371_1 | -
3HAD100: 3-hydroxyacyl-[acyl-carrier-protein] dehydratase (n-C10:0) | (R)-3-Hydroxydecanoyl-[acyl-carrier protein] -> H2O + Trans-Dec-2-enoyl-[acyl-carrier protein] | cytosol | 4.2.1.59 | EEJ40495_1 | -
T2DECAI: Trans-2-decenoyl-ACP isomerase | Trans-Dec-2-enoyl-[acyl-carrier protein] <-> Cis-dec-3-enoyl-[acyl-carrier protein] (n-C10:1) | cytosol | - | - | -
3OAS121: 3-oxoacyl-[acyl-carrier-protein] synthase (n-C12:1) | Cis-dec-3-enoyl-[acyl-carrier protein] (n-C10:1) + H+ + Malonyl-[acyl-carrier protein] -> 3-oxo-cis-dodec-5-enoyl-[acyl-carrier protein] + Acyl carrier protein + CO2 | cytosol | 2.3.1.41 | EEJ40503_1 or EEJ40507_1 | -
3OAR121: 3-oxoacyl-[acyl-carrier-protein] reductase (n-C12:1) | 3-oxo-cis-dodec-5-enoyl-[acyl-carrier protein] + H+ + NADPH -> (R)-3-hydroxy-cis-dodec-5-enoyl-[acyl-carrier protein] + NADP+ | cytosol | 1.1.1.100 | EEJ40506_1 or EEJ41371_1 | -
3HAD121: 3-hydroxyacyl-[acyl-carrier-protein] dehydratase (n-C12:1) | (R)-3-hydroxy-cis-dodec-5-enoyl-[acyl-carrier protein] -> H2O + Trans-3-cis-5-dodecenoyl-[acyl-carrier protein] | cytosol | 4.2.1.61 | EEJ40495_1 | -
EAR121x: Enoyl-[acyl-carrier-protein] reductase (NADH) (n-C12:1) | H+ + NADH + Trans-3-cis-5-dodecenoyl-[acyl-carrier protein] -> Cis-dodec-5-enoyl-[acyl-carrier protein] (n-C12:1) + NAD+ | cytosol | 1.3.1.9 | - | -
3OAS141: 3-oxoacyl-[acyl-carrier-protein] synthase (n-C14:1) | Cis-dodec-5-enoyl-[acyl-carrier protein] (n-C12:1) + H+ + Malonyl-[acyl-carrier protein] -> 3-oxo-cis-myristol-7-eoyl-[acyl-carrier protein] + Acyl carrier protein + CO2 | cytosol | 2.3.1.41 | EEJ40503_1 or EEJ40507_1 | -
3OAR141: 3-oxoacyl-[acyl-carrier-protein] reductase (n-C14:1) | 3-oxo-cis-myristol-7-eoyl-[acyl-carrier protein] + H+ + NADPH -> (R)-3-hydroxy-cis-myristol-7-eoyl-[acyl-carrier protein] + NADP+ | cytosol | 1.1.1.100 | EEJ40506_1 or EEJ41371_1 | -
3HAD141: 3-hydroxyacyl-[acyl-carrier-protein] dehydratase (n-C14:1) | (R)-3-hydroxy-cis-myristol-7-eoyl-[acyl-carrier protein] -> H2O + Trans-3-cis-7-myristoleoyl-[acyl-carrier protein] | cytosol | 4.2.1.61 | EEJ40495_1 | -
EAR141x: Enoyl-[acyl-carrier-protein] reductase (NADH) (n-C14:1) | H+ + NADH + Trans-3-cis-7-myristoleoyl-[acyl-carrier protein] -> NAD+ + Cis-tetradec-7-enoyl-[acyl-carrier protein] (n-C14:1) | cytosol | 1.3.1.9 | - | -
3OAS161: 3-oxoacyl-[acyl-carrier-protein] synthase (n-C16:1) | H+ + Malonyl-[acyl-carrier protein] + Cis-tetradec-7-enoyl-[acyl-carrier protein] (n-C14:1) -> 3-oxo-cis-palm-9-eoyl-[acyl-carrier protein] + Acyl carrier protein + CO2 | cytosol | 2.3.1.41 | EEJ40503_1 or EEJ40507_1 | -
3OAR161: 3-oxoacyl-[acyl-carrier-protein] reductase (n-C16:1) | 3-oxo-cis-palm-9-eoyl-[acyl-carrier protein] + H+ + NADPH -> (R)-3-hydroxy-cis-palm-9-eoyl-[acyl-carrier protein] + NADP+ | cytosol | 1.1.1.100 | EEJ40506_1 or EEJ41371_1 | -
3HAD161: 3-hydroxyacyl-[acyl-carrier-protein] dehydratase (n-C16:1) | (R)-3-hydroxy-cis-palm-9-eoyl-[acyl-carrier protein] -> H2O + Trans-3-cis-9-palmitoleoyl-[acyl-carrier protein] | cytosol | 4.2.1.61 | EEJ40495_1 | -
EAR161x: Enoyl-[acyl-carrier-protein] reductase (NADH) (n-C16:1) | H+ + NADH + Trans-3-cis-9-palmitoleoyl-[acyl-carrier protein] -> Cis-hexadec-9-enoyl-[acyl-carrier protein] (n-C16:1) + NAD+ | cytosol | 1.3.1.9 | - | -
3OAS181: 3-oxoacyl-[acyl-carrier-protein] synthase (n-C18:1) | H+ + Cis-hexadec-9-enoyl-[acyl-carrier protein] (n-C16:1) + Malonyl-[acyl-carrier protein] -> 3-oxo-cis-vacc-11-enoyl-[acyl-carrier protein] + Acyl carrier protein + CO2 | cytosol | 2.3.1.179 | EEJ40503_1 or EEJ40507_1 | -
3OAR181: 3-oxoacyl-[acyl-carrier-protein] reductase (n-C18:1) | 3-oxo-cis-vacc-11-enoyl-[acyl-carrier protein] + H+ + NADPH -> (R)-3-hydroxy-cis-vacc-11-enoyl-[acyl-carrier protein] + NADP+ | cytosol | 1.1.1.100 | EEJ40506_1 or EEJ41371_1 | -
3HAD181: 3-hydroxyacyl-[acyl-carrier-protein] dehydratase (n-C18:1) | (R)-3-hydroxy-cis-vacc-11-enoyl-[acyl-carrier protein] -> H2O + Trans-3-cis-11-vacceoyl-[acyl-carrier protein] | cytosol | 4.2.1.61 | EEJ40495_1 | -
EAR181x: Enoyl-[acyl-carrier-protein] reductase (NADH) (n-C18:1) | H+ + NADH + Trans-3-cis-11-vacceoyl-[acyl-carrier protein] -> NAD+ + Cis-octadec-11-enoyl-[acyl-carrier protein] (n-C18:1) | cytosol | 1.3.1.9 | - | -
AACPS4: Acyl-[acyl-carrier-protein] synthetase  (n-C16:1) | Acyl carrier protein + ATP + Hexadecenoate (n-C16:1) -> AMP + Cis-hexadec-9-enoyl-[acyl-carrier protein] (n-C16:1) + Diphosphate | cytosol | - | - | -
AACPS7: Acyl-[acyl-carrier-protein] synthetase  (n-C12:0) | Acyl carrier protein + ATP + Dodecanoate (n-C12:0) -> AMP + Dodecanoyl-ACP (n-C12:0ACP) + Diphosphate | cytosol | 6.2.1. | - | -
3OAS140: 3-oxoacyl-[acyl-carrier-protein] synthase (n-C14:0) | Dodecanoyl-ACP (n-C12:0ACP) + H+ + Malonyl-[acyl-carrier protein] -> 3-Oxotetradecanoyl-[acyl-carrier protein] + Acyl carrier protein + CO2 | cytosol | 2.3.1.86 | EEJ40503_1 or EEJ40507_1 | -
3OAR140: 3-oxoacyl-[acyl-carrier-protein] reductase (n-C14:0) | 3-Oxotetradecanoyl-[acyl-carrier protein] + H+ + NADPH <-> (R)-3-Hydroxytetradecanoyl-[acyl-carrier protein] + NADP+ | cytosol | 2.3.1.86 | EEJ40506_1 or EEJ41371_1 | -
3HAD140: 3-hydroxyacyl-[acyl-carrier-protein] dehydratase (n-C14:0) | (R)-3-Hydroxytetradecanoyl-[acyl-carrier protein] -> H2O + Trans-Tetradec-2-enoyl-[acyl-carrier protein] | cytosol | 4.2.1.59 | EEJ40495_1 | -
EAR140x: Enoyl-[acyl-carrier-protein] reductase (NADH) (n-C14:0) | H+ + NADH + Trans-Tetradec-2-enoyl-[acyl-carrier protein] -> Myristoyl-ACP (n-C14:0ACP) + NAD+ | cytosol | 2.3.1.- | - | -
3OAS160: 3-oxoacyl-[acyl-carrier-protein] synthase (n-C16:0) | H+ + Malonyl-[acyl-carrier protein] + Myristoyl-ACP (n-C14:0ACP) -> 3-Oxohexadecanoyl-[acyl-carrier protein] + Acyl carrier protein + CO2 | cytosol | 2.3.1.86 | EEJ40503_1 or EEJ40507_1 | -
3OAR160: 3-oxoacyl-[acyl-carrier-protein] reductase (n-C16:0) | 3-Oxohexadecanoyl-[acyl-carrier protein] + H+ + NADPH <-> R-3-hydroxypalmitoyl-[acyl-carrier protein] + NADP+ | cytosol | 2.3.1.86 | EEJ40506_1 or EEJ41371_1 | -
3HAD160: 3-hydroxyacyl-[acyl-carrier-protein] dehydratase (n-C16:0) | R-3-hydroxypalmitoyl-[acyl-carrier protein] -> H2O + Trans-Hexadec-2-enoyl-[acyl-carrier protein] | cytosol | 4.2.1.59 | EEJ40495_1 | -
EAR160y: Enoyl-[acyl-carrier-protein] reductase (NADPH) (n-C16:0) | H+ + NADPH + Trans-Hexadec-2-enoyl-[acyl-carrier protein] -> NADP+ + Palmitoyl-ACP (n-C16:0ACP) | cytosol | 1.3.1.10 | - | -
3OAS180: 3-oxoacyl-[acyl-carrier-protein] synthase (n-C18:0) | H+ + Malonyl-[acyl-carrier protein] + Palmitoyl-ACP (n-C16:0ACP) -> 3-Oxooctadecanoyl-[acyl-carrier protein] + Acyl carrier protein + CO2 | cytosol | 2.3.1.41 | EEJ40503_1 or EEJ40507_1 | -
3OAR180: 3-oxoacyl-[acyl-carrier-protein] reductase (n-C18:0) | 3-Oxooctadecanoyl-[acyl-carrier protein] + H+ + NADPH <-> (R)-3-Hydroxyoctadecanoyl-[acyl-carrier protein] + NADP+ | cytosol | 1.1.1.100 | EEJ40506_1 or EEJ41371_1 | -
3HAD180: 3-hydroxyacyl-[acyl-carrier-protein] dehydratase (n-C18:0) | (R)-3-Hydroxyoctadecanoyl-[acyl-carrier protein] -> H2O + Trans-octadec-2-enoyl-[acyl-carrier protein] | cytosol | 4.2.1.61 | EEJ40495_1 | -
EAR180x: Enoyl-[acyl-carrier-protein] reductase (NADH) (n-C18:0) | H+ + NADH + Trans-octadec-2-enoyl-[acyl-carrier protein] -> NAD+ + Octadecanoyl-ACP (n-C18:0ACP) | cytosol | 1.3.1.9 | - | -
EAR161y: Enoyl-[acyl-carrier-protein] reductase (NADPH) (n-C16:1) | H+ + NADPH + Trans-3-cis-9-palmitoleoyl-[acyl-carrier protein] -> Cis-hexadec-9-enoyl-[acyl-carrier protein] (n-C16:1) + NADP+ | cytosol | 1.3.1.10 | - | -
FA80ACPHi: Fatty-acyl-ACP hydrolase | H2O + Octanoyl-ACP (n-C8:0ACP) -> Acyl carrier protein + H+ + Octanoate (n-C8:0) | cytosol | 3.1.2.21 | - | -
3OAS120: 3-oxoacyl-[acyl-carrier-protein] synthase (n-C12:0) | Decanoyl-ACP (n-C10:0ACP) + H+ + Malonyl-[acyl-carrier protein] -> 3-Oxododecanoyl-[acyl-carrier protein] + Acyl carrier protein + CO2 | cytosol | 2.3.1.86 | EEJ40503_1 or EEJ40507_1 | -
3OAR120: 3-oxoacyl-[acyl-carrier-protein] reductase (n-C12:0) | 3-Oxododecanoyl-[acyl-carrier protein] + H+ + NADPH <-> (R)-3-Hydroxydodecanoyl-[acyl-carrier protein] + NADP+ | cytosol | 2.3.1.86 | EEJ40506_1 or EEJ41371_1 | -
3HAD120: 3-hydroxyacyl-[acyl-carrier-protein] dehydratase (n-C12:0) | (R)-3-Hydroxydodecanoyl-[acyl-carrier protein] -> H2O + Trans-Dodec-2-enoyl-[acyl-carrier protein] | cytosol | 4.2.1.59 | EEJ40495_1 | -
EAR120y: Enoyl-[acyl-carrier-protein] reductase (NADPH) (n-C12:0) | H+ + NADPH + Trans-Dodec-2-enoyl-[acyl-carrier protein] -> Dodecanoyl-ACP (n-C12:0ACP) + NADP+ | cytosol | 2.3.1.86 | - | -
ALAALAr: D-alanine-D-alanine ligase (reversible) | 2 D-Alanine + ATP <-> ADP + D-Alanyl-D-alanine + H+ + Phosphate | cytosol | 6.3.2.4 | EEJ40731_1 | -
UGMDDS: UDP-N-acetylmuramoyl-L-alanyl-D-glutamyl-meso-2,6-diaminopimeloyl-D-alanyl-D-alanine synthetase | D-Alanyl-D-alanine + ATP + UDP-N-acetylmuramoyl-L-alanyl-D-gamma-glutamyl-meso-2,6-diaminopimelate -> ADP + H+ + Phosphate + UDP-N-acetylmuramoyl-L-alanyl-D-glutamyl-meso-2,6-diaminopimeloyl-D-alanyl-D-alanine | cytosol | 6.3.2.10 | EEJ41460_1 | -
PAPPT3: Phospho-N-acetylmuramoyl-pentapeptide-transferase (meso-2,6-diaminopimelate) | Undecaprenyl phosphate + UDP-N-acetylmuramoyl-L-alanyl-D-glutamyl-meso-2,6-diaminopimeloyl-D-alanyl-D-alanine -> Undecaprenyl-diphospho-N-acetylmuramoyl-L-alanyl-D-glutamyl-meso-2,6-diaminopimeloyl-D-alanyl-D-alanine + UMP | cytosol | 2.7.8.13 | EEJ41312_1 | -
UAGPT3: UDP-N-acetylglucosamine-N-acetylmuramyl-(pentapeptide)pyrophosphoryl-undecaprenol N-acetylglucosamine transferase | UDP-N-acetyl-D-glucosamine + Undecaprenyl-diphospho-N-acetylmuramoyl-L-alanyl-D-glutamyl-meso-2,6-diaminopimeloyl-D-alanyl-D-alanine -> H+ + Undecaprenyl-diphospho-N-acetylmuramoyl-(N-acetylglucosamine)-L-ala-D-glu-meso-2,6-diaminopimeloyl-D-ala-D-ala + UDP | cytosol | 2.4.1.227 | EEJ41314_1 | -
FACOAE160: Fatty-acid-CoA thioesterase (hexadecanoate) | H2O + Palmitoyl-CoA (n-C16:0CoA) -> CoA + H+ + Hexadecanoate (n-C16:0) | cytosol | 3.1.2.22 | EEJ39964_1 | -
FACOAE180: Fatty-acid-CoA thioesterase (octadecanoate) | H2O + Stearoyl-CoA (n-C18:0CoA) -> CoA + H+ + Octadecanoate (n-C18:0) | cytosol | 3.1.2.2 | - | -
FACOAL140t2pp: Fatty-acid-CoA ligase (tetradecanoate transport via vectoral Co-A coupling) | ATP [cytosol] + CoA [cytosol] + H+ [periplasm] + Tetradecanoate (n-C14:0) [periplasm] -> AMP [cytosol] + H+ [cytosol] + Diphosphate [cytosol] + Tetradecanoyl-CoA (n-C14:0CoA) [cytosol] | several | - | - | -
FACOAL161t2pp: Fatty-acid-CoA ligase (hexadecenoate transport via vectoral Co-A coupling) | ATP [cytosol] + CoA [cytosol] + H+ [periplasm] + Hexadecenoate (n-C16:1) [periplasm] -> AMP [cytosol] + H+ [cytosol] + Hexadecenoyl-CoA (n-C16:1CoA) [cytosol] + Diphosphate [cytosol] | several | - | - | -
FACOAL181t2pp: Fatty-acid-CoA ligase (octadecenoate transport via vectoral Co-A coupling) | ATP [cytosol] + CoA [cytosol] + H+ [periplasm] + Octadecenoate (n-C18:1) [periplasm] -> AMP [cytosol] + H+ [cytosol] + Octadecenoyl-CoA (n-C18:1CoA) [cytosol] + Diphosphate [cytosol] | several | - | - | -
G1PACT: Glucosamine-1-phosphate N-acetyltransferase | Acetyl-CoA + D-Glucosamine 1-phosphate -> N-Acetyl-D-glucosamine 1-phosphate + CoA + H+ | cytosol | 2.3.1.157 | EEJ40046_1 or EEJ41490_1 | -
UAGDP: UDP-N-acetylglucosamine diphosphorylase | N-Acetyl-D-glucosamine 1-phosphate + H+ + UTP -> Diphosphate + UDP-N-acetyl-D-glucosamine | cytosol | 2.7.7.23 | EEJ40046_1 or EEJ41490_1 | -
UAG2E: UDP-N-acetylglucosamine 2-epimerase | UDP-N-acetyl-D-glucosamine <-> UDP-N-acetyl-D-mannosamine | cytosol | 5.1.3.14 | EEJ40063_1 | -
UAGCVT: UDP-N-acetylglucosamine 1-carboxyvinyltransferase | Phosphoenolpyruvate + UDP-N-acetyl-D-glucosamine -> Phosphate + UDP-N-acetyl-3-O-(1-carboxyvinyl)-D-glucosamine | cytosol | 2.5.1.7 | EEJ40721_1 or EEJ41500_1 | -
UAPGR: UDP-N-acetylenolpyruvoylglucosamine reductase | H+ + NADPH + UDP-N-acetyl-3-O-(1-carboxyvinyl)-D-glucosamine -> NADP+ + UDP-N-acetylmuramate | cytosol | 1.3.1.98 | EEJ40775_1 | -
UAMAS: UDP-N-acetylmuramoyl-L-alanine synthetase | L-Alanine + ATP + UDP-N-acetylmuramate -> ADP + H+ + Phosphate + UDP-N-acetylmuramoyl-L-alanine | cytosol | 6.3.2.8 | EEJ39859_1 | -
UAMAGS: UDP-N-acetylmuramoyl-L-alanyl-D-glutamate synthetase | ATP + D-Glutamate + UDP-N-acetylmuramoyl-L-alanine -> ADP + H+ + Phosphate + UDP-N-acetylmuramoyl-L-alanyl-D-glutamate | cytosol | 6.3.2.9 | EEJ41313_1 | -
UAAGDS: UDP-N-acetylmuramoyl-L-alanyl-D-glutamyl-meso-2,6-diaminopimelate synthetase | Meso-2,6-Diaminoheptanedioate + ATP + UDP-N-acetylmuramoyl-L-alanyl-D-glutamate -> ADP + H+ + Phosphate + UDP-N-acetylmuramoyl-L-alanyl-D-gamma-glutamyl-meso-2,6-diaminopimelate | cytosol | 6.3.2.13 | EEJ40481_1 or EEJ40702_1 | -
GALUi: UTP-glucose-1-phosphate uridylyltransferase (irreversible) | D-Glucose 1-phosphate + H+ + UTP -> Diphosphate + UDPglucose | cytosol | 2.7.7.9 | EEJ40046_1 or EEJ40805_1 | -
GF6PTA: Glutamine-fructose-6-phosphate transaminase | D-Fructose 6-phosphate + L-Glutamine -> D-Glucosamine 6-phosphate + L-Glutamate | cytosol | 2.6.1.16 | EEJ40780_1 | -
PGAMT: Phosphoglucosamine mutase | D-Glucosamine 1-phosphate <-> D-Glucosamine 6-phosphate | cytosol | 5.4.2.10 | EEJ40779_1 | -
GLUR: Glutamate racemase | D-Glutamate <-> L-Glutamate | cytosol | 5.1.1.3 | EEJ40665_1 or EEJ40839_1 | -
MDDCP5ex: Murein D,D-carboxypeptidase (murein5p3p) (periplasm) | H2O + Two linked disacharide pentapeptide and tripeptide murein units (uncrosslinked, middle of chain) -> D-Alanine + Two linked disacharide tetrapeptide and tripeptide murein units (uncrosslinked, middle of chain) | extracellular space | 3.4.16.4 | EEJ40359_1 | -
MI1PP: Myo-inositol 1-phosphatase | H2O + 1D-myo-Inositol 1-phosphate -> Myo-Inositol + Phosphate | cytosol | 3.1.3.25 | EEJ41347_1 | -
MPTGex: Murein polymerizing transglycosylase | 2 Undecaprenyl-diphospho-N-acetylmuramoyl-(N-acetylglucosamine)-L-ala-D-glu-meso-2,6-diaminopimeloyl-D-ala-D-ala -> 2 H+ + Two linked disacharide pentapeptide murein units (uncrosslinked, middle of chain) + 2 Undecaprenyl diphosphate | extracellular space | - | EEJ39918_1 | -
MCTP1Aex: Murein crosslinking transpeptidase 1A:(A2pm->D-ala) (periplasm) | Two linked disacharide pentapeptide murein units (uncrosslinked, middle of chain) -> D-Alanine + Two disacharide linked murein units, pentapeptide crosslinked tetrapeptide (A2pm->D-ala) (middle of chain) | extracellular space | - | EEJ39918_1 | -
MDDCP1ex: Murein D,D-carboxypeptidase (murein5px4p) (periplasm) | H2O + Two disacharide linked murein units, pentapeptide crosslinked tetrapeptide (A2pm->D-ala) (middle of chain) -> D-Alanine + Two disacharide linked murein units, tetrapeptide corsslinked tetrapeptide (A2pm->D-ala) (middle of chain) | extracellular space | 3.4.16.4 | EEJ40359_1 | -
MCTP1Bex: Murein crosslinking transpeptidase 1B:(A2pm->A2pm) (periplasm) | Two linked disacharide pentapeptide murein units (uncrosslinked, middle of chain) -> D-Alanyl-D-alanine + Two disacharide linked murein units, pentapeptide corsslinked tripeptide (A2pm->A2pm) (middle of chain) | extracellular space | - | EEJ39918_1 | -
MDDCP3ex: Murein D,D-carboxypeptidase (murein5p5p) (periplasm) | H2O + Two linked disacharide pentapeptide murein units (uncrosslinked, middle of chain) -> D-Alanine + Two linked disacharide pentapeptide and tetrapeptide murein units (uncrosslinked, middle of chain) | extracellular space | 3.4.16.4 | EEJ40359_1 | -
MDDCP4ex: Murein D,D-carboxypeptidase (murein5p4p) (periplasm) | H2O + Two linked disacharide pentapeptide and tetrapeptide murein units (uncrosslinked, middle of chain) -> D-Alanine + Two linked disacharide tetrapeptide murein units (uncrosslinked, middle of chain) | extracellular space | 3.4.16.4 | EEJ40359_1 | -
MPTG2ex: Murein polymerizing transglycosylase 2 (three linked units) | Two linked disacharide pentapeptide murein units (uncrosslinked, middle of chain) + Undecaprenyl-diphospho-N-acetylmuramoyl-(N-acetylglucosamine)-L-ala-D-glu-meso-2,6-diaminopimeloyl-D-ala-D-ala -> H+ + Three linked disacharide pentapeptide murein units (uncrosslinked, middle of chain) + Undecaprenyl diphosphate | extracellular space | - | EEJ39918_1 | -
MCTP2Aex: Murein crosslinking transpeptidase 1A:(A2pm->D-ala) (periplasm) | Three linked disacharide pentapeptide murein units (uncrosslinked, middle of chain) -> 2 D-Alanine + Three disacharide linked murein units (pentapeptide crosslinked tetrapeptide (A2pm->D-ala) tetrapeptide corsslinked tetrapeptide (A2pm->D-ala)) (middle of chain) | extracellular space | - | EEJ39918_1 | -
MDDCP2ex: Murein D,D-carboxypeptidase (murein5px4px4p) (periplasm) | H2O + Three disacharide linked murein units (pentapeptide crosslinked tetrapeptide (A2pm->D-ala) tetrapeptide corsslinked tetrapeptide (A2pm->D-ala)) (middle of chain) -> D-Alanine + Three disacharide linked murein units (tetrapeptide crosslinked tetrapeptide (A2pm->D-ala) & tetrapeptide corsslinked tetrapeptide (A2pm->D-ala)) (middle of chain) | extracellular space | 3.4.16.4 | EEJ40359_1 | -
TDPDRR: DTDP-4-dehydrorhamnose reductase | DTDP-4-dehydro-6-deoxy-L-mannose + H+ + NADPH -> DTDP-L-rhamnose + NADP+ | cytosol | 1.1.1.133 | EEJ41019_1 | -
UDCPDP: Undecaprenyl-diphosphatase | H2O + Undecaprenyl diphosphate -> H+ + Phosphate + Undecaprenyl phosphate | cytosol | - | - | -

Genes: EEJ40495_1, EEJ40506_1, EEJ41371_1, EEJ40503_1, EEJ40507_1, EEJ40731_1, EEJ39964_1, EEJ40046_1, EEJ41490_1, EEJ40805_1, EEJ40780_1, EEJ40665_1, EEJ40839_1, EEJ39918_1, EEJ40359_1, EEJ41347_1, EEJ41312_1, EEJ40779_1, EEJ41019_1, EEJ40481_1, EEJ40702_1, EEJ40063_1, EEJ40721_1, EEJ41500_1, EEJ41314_1, EEJ41313_1, EEJ39859_1, EEJ40775_1, EEJ41460_1